# Sulfur cycle - Nitrosococcus watsonii
KEGG pathway nwa01320
Organism: Nitrosococcus watsonii (Prokaryotes > Bacteria > other Gammaproteobacteria > Nitrosococcus)
The steps and any description are KEGG's general ones. This genome's genes are matched to them by orthology.
Class: Pathway map

Assimilatory sulfate reduction, sulfate => H2S (module M00176, complete in this genome)
(1) Sulfate => Adenylyl sulfate. ATP + Sulfate <=> Diphosphate + Adenylyl sulfate (R00529, EC 2.7.7.4). Catalysed by sulfate adenylyltransferase subunit 1: Nwat_2121; sulfate adenylyltransferase subunit 2: Nwat_2122.
(2) Adenylyl sulfate => 3'-Phosphoadenylyl sulfate. ATP + Adenylyl sulfate <=> ADP + 3'-Phosphoadenylyl sulfate (R00509, EC 2.7.1.25). Catalysed by adenylylsulfate kinase: Nwat_0652.
(3) 3'-Phosphoadenylyl sulfate => Sulfite. Thioredoxin + 3'-Phosphoadenylyl sulfate <=> Thioredoxin disulfide + Sulfite + Adenosine 3',5'-bisphosphate (R02021, EC 1.8.4.8). Catalysed by phosphoadenosine phosphosulfate reductase: Nwat_2123.
(4) Sulfite => Hydrogen sulfide. Hydrogen sulfide + 3 NADP+ + 3 H2O <=> Sulfite + 3 NADPH + 3 H+ (R00858, EC 1.8.1.2). Catalysed by sulfite reductase (NADPH) flavoprotein alpha-component: Nwat_1189; sulfite reductase (NADPH) hemoprotein beta-component: Nwat_1190.

Further reactions
Thiosulfate => Tetrathionate. 2 Thiosulfate + 2 Ferricytochrome c <=> Tetrathionate + 2 Ferrocytochrome c (R00029, EC 1.8.2.2). Catalysed by thiosulfate dehydrogenase: Nwat_0737.
Hydrogen sulfide => L-Cysteine. O-Acetyl-L-serine + Hydrogen sulfide <=> L-Cysteine + Acetate (R00897, EC 2.5.1.47). Catalysed by cysteine synthase: Nwat_0514.

Modules complete in this genome
Cysteine biosynthesis, serine => cysteine (M00021)
Assimilatory sulfate reduction, sulfate => H2S (M00176)
